C5-Branched dibasic acid metabolism in Magnetospirillum magneticum (strain AMB-1 / ATCC 700264)
Subsystem of Path2Models BMID000000141680, a genome-scale metabolic model of Magnetospirillum magneticum (strain AMB-1 / ATCC 700264). It holds 12 reactions and 15 genes.
The model assigns no subsystems; reactions are grouped by the KEGG pathway of their KEGG reaction, so a group may be only a fragment of its pathway. Arrows are two-way because the pipeline did not curate directions.

1. R03898, EC 4.2.1.35
   H2O + citraconate(2-) <=> D-erythro-3-methylmalate(2-)  (intracellular)
   Genes: amb4067 or amb4068

2. (2R,3S)-3-methylmalate:NAD+ oxidoreductase, EC 1.1.1.85, 1.1.1.n5
   NADH(2-) + CO(2) + 2-oxobutanoate <=> D-erythro-3-methylmalate(2-) + NAD(+)  (intracellular)
   Genes: amb4069

3. (R)-2-Methylmalate hydro-lyase, EC 4.2.1.35
   H2O + citraconate(2-) <=> D-citramalate(2-)  (intracellular)
   Genes: amb4067 or amb4068

4. pyruvate:pyruvate acetaldehydetransferase (decarboxylating), EC 2.2.1.6, 4.1.3.18
   H(+) + 2 pyruvate <=> CO(2) + 2-acetyllactate  (intracellular)
   Genes: amb0792 or amb2550 or amb3507 or amb3508 or MetaCyc_GJNU_2580_MONOMER or MetaCyc_GJNU_3551_MONOMER

5. 4-hydroxy-4-methyl-2-oxoglutarate pyruvate-lyase (pyruvate-forming), EC 4.1.3.17
   2 pyruvate <=> 4-hydroxy-4-methyl-2-oxoglutarate(2-)  (intracellular)
   Genes: amb0252

6. Itaconate:CoA ligase (ADP-forming), EC 6.2.1.5
   CoA + itaconate(2-) + ATP <=> itaconyl-CoA(5-) + ADP + phosphate  (intracellular)
   Genes: amb3958 or amb3959

7. L-erythro-3-Methylmalyl-CoA glyoxylate-lyase (propanoyl-CoA-forming), EC 4.1.3.24
   glyoxylate + propionyl-CoA(4-) <=> (2R,3S)-β-methylmalyl-CoA  (intracellular)
   Genes: amb3977

8. (3S)-citramalyl-CoA pyruvate-lyase (acetyl-CoA-forming), EC 4.1.3.22, 4.1.3.24, 4.1.3.25
   acetyl-CoA(4-) + pyruvate <=> (3S)-citramalyl-CoA(5-)  (intracellular)
   Genes: amb3977

9. L-threo-3-Methylaspartate carboxy-aminomethylmutase, EC 5.4.99.1
   L-glutamate <=> threo-3-methyl-L-aspartate(1-)  (intracellular)

10. L-threo-3-Methylaspartate ammonia-lyase, EC 4.3.1.2
   mesaconate + NH4(+) <=> threo-3-methyl-L-aspartate(1-)  (intracellular)

11. (2S)-2-hydroxy-2-methylbutanedioate pyruvate-lyase (acetate-forming), EC 4.1.3.22
   pyruvate + acetate <=> L-citramalate(2-)  (intracellular)
   Genes: MetaCyc_GJNU_678_MONOMER or MetaCyc_GJNU_1579_MONOMER

12. (S)-2-Methylmalate hydro-lyase, EC 4.2.1.34
   L-citramalate(2-) <=> mesaconate + H2O  (intracellular)

Genes: amb4067, amb4068, amb4069, amb0792, amb2550, amb3507, amb3508, MetaCyc_GJNU_2580_MONOMER, MetaCyc_GJNU_3551_MONOMER, amb0252, amb3958, amb3959, amb3977, MetaCyc_GJNU_678_MONOMER, MetaCyc_GJNU_1579_MONOMER